A KEGG organism pathway
Organism: Hyalella azteca (Eukaryotes > Animals > other Arthropods > Crustaceans) (part 1 of 2)
Projected from a reference pathway through KEGG orthologs, so not all of it need apply to this organism.

Reaction sequence 1
1) Glycine <=> 5-Aminolevulinate. Succinyl-CoA + Glycine <=> 5-Aminolevulinate + CoA + CO2 (R00830, EC 2.3.1.37). Catalysed by 5-aminolevulinate synthase: Alas (108671388).
2) 5-Aminolevulinate <=> Porphobilinogen. 2 5-Aminolevulinate <=> Porphobilinogen + 2 H2O (R00036, EC 4.2.1.24). Catalysed by porphobilinogen synthase: 108671731.
3) Porphobilinogen <=> Hydroxymethylbilane. 4 Porphobilinogen + H2O <=> Hydroxymethylbilane + 4 Ammonia (R00084, EC 2.5.1.61). Catalysed by hydroxymethylbilane synthase: l(3)02640 (108681525).
4) Hydroxymethylbilane <=> Uroporphyrinogen III. Hydroxymethylbilane <=> Uroporphyrinogen III + H2O (R03165, EC 4.2.1.75). Catalysed by uroporphyrinogen-III synthase: 108673358.
5) Uroporphyrinogen III <=> Coproporphyrinogen III. Uroporphyrinogen III <=> Coproporphyrinogen III + 4 CO2 (R03197, EC 4.1.1.37). Catalysed by uroporphyrinogen decarboxylase: Urod (108683259).
6) Coproporphyrinogen III <=> Protoporphyrinogen IX. Coproporphyrinogen III + Oxygen <=> Protoporphyrinogen IX + 2 CO2 + 2 H2O (R03220, EC 1.3.3.3). Catalysed by coproporphyrinogen III oxidase: Coprox (108680468).
7) Protoporphyrinogen IX <=> Protoporphyrin. Protoporphyrinogen IX + 3 Oxygen <=> Protoporphyrin + 3 Hydrogen peroxide (R03222, EC 1.3.3.4). Catalysed by protoporphyrinogen/coproporphyrinogen III oxidase: 108673646, 108677488.
8) Protoporphyrin <=> Heme. Protoporphyrin + Fe2+ <=> Heme + 2 H+ (R00310, EC 4.98.1.1). Catalysed by protoporphyrin/coproporphyrin ferrochelatase: FeCH (108667138).

Reaction sequence 2
1) Acetyl-CoA <=> Acetoacetyl-CoA. 2 Acetyl-CoA <=> CoA + Acetoacetyl-CoA (R00238, EC 2.3.1.16, 2.3.1.9). Catalysed by acetyl-CoA C-acetyltransferase: Acat1 (108680775), Acat2 (108683391); acetyl-CoA acyltransferase 2: yip2 (108665878); acetyl-CoA acyltransferase: Mtpbeta (108681556).
2) Acetoacetyl-CoA + Acetyl-CoA <=> (S)-3-Hydroxy-3-methylglutaryl-CoA. (S)-3-Hydroxy-3-methylglutaryl-CoA + CoA <=> Acetyl-CoA + H2O + Acetoacetyl-CoA (R01978, EC 2.3.3.10). Catalysed by hydroxymethylglutaryl-CoA synthase: 108676709.
3) (S)-3-Hydroxy-3-methylglutaryl-CoA <=> (R)-Mevalonate. (R)-Mevalonate + CoA + 2 NADP+ <=> (S)-3-Hydroxy-3-methylglutaryl-CoA + 2 NADPH + 2 H+ (R02082, EC 1.1.1.34). Catalysed by hydroxymethylglutaryl-CoA reductase (NADPH): Hmgcr (108677200).
4) (R)-Mevalonate <=> (R)-5-Phosphomevalonate. ATP + (R)-Mevalonate <=> ADP + (R)-5-Phosphomevalonate (R02245, EC 2.7.1.36). Catalysed by mevalonate kinase: 108665811.
5) (R)-5-Phosphomevalonate <=> (R)-5-Diphosphomevalonate. ATP + (R)-5-Phosphomevalonate <=> ADP + (R)-5-Diphosphomevalonate (R03245, EC 2.7.4.2). Catalysed by phosphomevalonate kinase: 108675332.
6) (R)-5-Diphosphomevalonate <=> Isopentenyl diphosphate. ATP + (R)-5-Diphosphomevalonate <=> ADP + Orthophosphate + Isopentenyl diphosphate + CO2 (R01121, EC 4.1.1.33). Catalysed by diphosphomevalonate decarboxylase: Mvd (108669398).
7) Isopentenyl diphosphate <=> Dimethylallyl diphosphate (R01123, EC 5.3.3.2). Catalysed by isopentenyl-diphosphate Delta-isomerase: Idi (108675103).

Reaction sequence 3
1) Dimethylallyl diphosphate + Isopentenyl diphosphate <=> Geranyl diphosphate. Dimethylallyl diphosphate + Isopentenyl diphosphate <=> Diphosphate + Geranyl diphosphate (R01658, EC 2.5.1.1). Catalysed by farnesyl diphosphate synthase: Fpps (108666830); geranylgeranyl diphosphate synthase, type III: qm (108682461).
2) Geranyl diphosphate + Isopentenyl diphosphate <=> trans,trans-Farnesyl diphosphate. Geranyl diphosphate + Isopentenyl diphosphate <=> Diphosphate + trans,trans-Farnesyl diphosphate (R02003, EC 2.5.1.10). Catalysed by farnesyl diphosphate synthase: Fpps; geranylgeranyl diphosphate synthase, type III: qm.
3) trans,trans-Farnesyl diphosphate + Isopentenyl diphosphate <=> Geranylgeranyl diphosphate. trans,trans-Farnesyl diphosphate + Isopentenyl diphosphate <=> Diphosphate + Geranylgeranyl diphosphate (R02061, EC 2.5.1.29). Catalysed by geranylgeranyl diphosphate synthase, type III: qm.

Reaction sequence 4 (genes listed for only part of it)
1) D-Ribulose 1,5-bisphosphate <=> 2-Phosphoglycolate + 3-Phospho-D-glycerate. Reaction R03140. No gene is listed for this step.
2) 2-Phosphoglycolate <=> Glycolate. 2-Phosphoglycolate + H2O <=> Glycolate + Orthophosphate (R01334, EC 3.1.3.18). Catalysed by phosphoglycolate phosphatase: 108668442.
3) Glycolate + Oxygen <=> Glyoxylate + Hydrogen peroxide (R00475, EC 1.1.3.15). Catalysed by (S)-2-hydroxy-acid oxidase: Hao (108669911).
4) Hydrogen peroxide <=> Oxygen. 2 Hydrogen peroxide <=> Oxygen + 2 H2O (R00009, EC 1.11.1.6). Catalysed by catalase: 108673199.
5) From the product of step 3: Glyoxylate + L-Glutamate <=> 2-Oxoglutarate + Glycine. Glycine + 2-Oxoglutarate <=> Glyoxylate + L-Glutamate (R00372, EC 2.6.1.44). Catalysed by alanine-glyoxylate transaminase / (R)-3-amino-2-methylpropionate-pyruvate transaminase: 108676415.
  Alternative to step 5: Glyoxylate => Glycine. L-Alanine + Glyoxylate <=> Pyruvate + Glycine (R00369, EC 2.6.1.44). Catalysed by alanine-glyoxylate transaminase / (R)-3-amino-2-methylpropionate-pyruvate transaminase: 108676415.
6) Glycine <=> L-Serine. 5,10-Methylenetetrahydrofolate + Glycine + H2O <=> Tetrahydrofolate + L-Serine (R00945, EC 2.1.2.1). Catalysed by glycine hydroxymethyltransferase: Shmt (108668408), 108676458.
7) L-Serine + Glyoxylate <=> Hydroxypyruvate + Glycine. Reaction R00588. No gene is listed for this step.
8) Hydroxypyruvate <=> D-Glycerate. D-Glycerate + NAD+ <=> Hydroxypyruvate + NADH + H+ (R01388, EC 1.1.1.81). Catalysed by glyoxylate/hydroxypyruvate reductase: 108666279, 108666285, 108678884. Alternatively: D-Glycerate + NADP+ <=> Hydroxypyruvate + NADPH + H+ (R01392, EC 1.1.1.79, 1.1.1.81). Catalysed by glyoxylate/hydroxypyruvate reductase: 108666279, 108666285, 108678884.
9) D-Glycerate <=> 3-Phospho-D-glycerate. Reaction R01514. No gene is listed for this step.
10) From the product of step 7: Glycine <=> Ammonia. Glycine + Tetrahydrofolate + NAD+ <=> 5,10-Methylenetetrahydrofolate + Ammonia + CO2 + NADH + H+ (R01221, EC 1.4.1.27). Catalysed by glycine cleavage system P protein (glycine dehydrogenase): 108674978; dihydrolipoyl dehydrogenase: 108673494; glycine cleavage system T protein (aminomethyltransferase): 108681857; glycine cleavage system H protein: ppl (108679052).

Reaction sequence 5 (genes listed for only part of it)
1) Acetyl-CoA + Oxaloacetate <=> Citrate. Citrate + CoA <=> Acetyl-CoA + H2O + Oxaloacetate (R00351, EC 2.3.3.1). Catalysed by citrate synthase: kdn (108676215).
2) Citrate <=> cis-Aconitate. Citrate <=> cis-Aconitate + H2O (R01325, EC 4.2.1.3). Catalysed by aconitate hydratase: 108676687, 108682450.
3) cis-Aconitate <=> Isocitrate. Isocitrate <=> cis-Aconitate + H2O (R01900, EC 4.2.1.3). Catalysed by aconitate hydratase: 108676687, 108682450.
4) Isocitrate <=> Glyoxylate. Reaction R00479. No gene is listed for this step.
5) Acetyl-CoA + Glyoxylate => (S)-Malate. Reaction R00472 or R00473 then R10612. No gene is listed for this step.
6) (S)-Malate <=> Oxaloacetate. (S)-Malate + NAD+ <=> Oxaloacetate + NADH + H+ (R00342, EC 1.1.1.37). Catalysed by malate dehydrogenase: Mdh1 (108671277); malate dehydrogenase: Mdh2 (108670244).

Reaction sequence 6 (genes listed for only part of it)
1) Ammonia <=> L-Glutamine. ATP + L-Glutamate + Ammonia <=> ADP + Orthophosphate + L-Glutamine (R00253, EC 6.3.1.2). Catalysed by glutamine synthetase: 108679528, 108679530.
2) L-Glutamine <=> Carbamoyl phosphate. 2 ATP + L-Glutamine + HCO3- + H2O <=> 2 ADP + Orthophosphate + L-Glutamate + Carbamoyl phosphate (R00575, EC 6.3.5.5). Catalysed by carbamoyl-phosphate synthase / aspartate carbamoyltransferase / dihydroorotase: rudimentary (108679055).
3) Carbamoyl phosphate <=> L-Citrulline. Reaction R01398. No gene is listed for this step.
4) L-Citrulline <=> N-(L-Arginino)succinate. ATP + L-Citrulline + L-Aspartate <=> AMP + Diphosphate + N-(L-Arginino)succinate (R01954, EC 6.3.4.5). Catalysed by argininosuccinate synthase: Ass (108675434).
5) N-(L-Arginino)succinate <=> L-Arginine. N-(L-Arginino)succinate <=> Fumarate + L-Arginine (R01086, EC 4.3.2.1). Catalysed by argininosuccinate lyase: Argl (108664929).
6) L-Arginine <=> CO2 + Ammonia. Reaction R13308. No gene is listed for this step.

Further reactions
  Delta7-Avenasterol <=> 5-Dehydroavenasterol. Delta7-Avenasterol + 2 Ferrocytochrome b5 + Oxygen + 2 H+ <=> 5-Dehydroavenasterol + 2 Ferricytochrome b5 + 2 H2O (R07486, EC 1.14.19.20). Catalysed by Delta7-sterol 5-desaturase: 108666790.
  5-Dehydroavenasterol <=> Isofucosterol (R07487, EC 1.3.1.21). Catalysed by 7-dehydrocholesterol reductase: 108679563.
  Isofucosterol <=> beta-Sitosterol. Isofucosterol + NADPH + H+ <=> beta-Sitosterol + NADP+ (R07488, EC 1.3.1.-). Catalysed by Delta24-sterol reductase: 108676392, 108677143.
  Episterol <=> 5-Dehydroepisterol. Episterol + 2 Ferrocytochrome b5 + Oxygen + 2 H+ <=> 5-Dehydroepisterol + 2 Ferricytochrome b5 + 2 H2O (R07491, EC 1.14.19.20). Catalysed by Delta7-sterol 5-desaturase: 108666790.
  5-Dehydroepisterol <=> 24-Methylenecholesterol (R07492, EC 1.3.1.21). Catalysed by 7-dehydrocholesterol reductase: 108679563.
  24-Methylenecholesterol <=> Campesterol. 24-Methylenecholesterol + NADPH + H+ <=> Campesterol + NADP+ (R07493, EC 1.3.1.-). Catalysed by Delta24-sterol reductase: 108676392, 108677143.
  4,4-Dimethyl-5alpha-cholesta-8,14,24-trien-3beta-ol <=> 14-Demethyllanosterol. 14-Demethyllanosterol + NADP+ <=> 4,4-Dimethyl-5alpha-cholesta-8,14,24-trien-3beta-ol + NADPH + H+ (R05639, EC 1.3.1.70). Catalysed by Delta14-sterol reductase (lamin-B receptor): 108668053.
  OPC8-CoA <=> trans-2-Enoyl-OPC8-CoA. OPC8-CoA + FAD <=> trans-2-Enoyl-OPC8-CoA + FADH2 (R07888, EC 1.3.3.6). Catalysed by acyl-CoA oxidase: 108671540, 108676694, ACOX1 (108681008).
  OPC6-CoA <=> trans-2-Enoyl-OPC6-CoA. OPC6-CoA + FAD <=> trans-2-Enoyl-OPC6-CoA + FADH2 (R07892, EC 1.3.3.6). Catalysed by acyl-CoA oxidase: 108671540, 108676694, ACOX1.
  OPC4-CoA <=> trans-2-Enoyl-OPC4-CoA. OPC4-CoA + FAD <=> trans-2-Enoyl-OPC4-CoA + FADH2 (R07896, EC 1.3.3.6). Catalysed by acyl-CoA oxidase: 108671540, 108676694, ACOX1.
  4-Coumarate <=> p-Coumaroyl-CoA. ATP + 4-Coumarate + CoA <=> AMP + Diphosphate + p-Coumaroyl-CoA (R01616, EC 6.2.1.12). Catalysed by 4-coumarate--CoA ligase: 108672317, 108675871, 108679364, 108679367, 108681304, 108682378.
  3-Methyl-2-oxobutanoic acid <=> L-Valine. L-Valine + 2-Oxoglutarate <=> 3-Methyl-2-oxobutanoic acid + L-Glutamate (R01214, EC 2.6.1.42). Catalysed by branched-chain amino acid aminotransferase: Bcat (108679231).
  (S)-3-Methyl-2-oxopentanoic acid <=> L-Isoleucine. L-Isoleucine + 2-Oxoglutarate <=> (S)-3-Methyl-2-oxopentanoic acid + L-Glutamate (R02199, EC 2.6.1.42). Catalysed by branched-chain amino acid aminotransferase: Bcat.
  L-Glutamate <=> L-Glutamyl-tRNA(Glu). tRNA(Glu) + L-Glutamate + ATP <=> L-Glutamyl-tRNA(Glu) + Diphosphate + AMP (R05578, EC 6.1.1.17). Catalysed by glutamyl-tRNA synthetase: GluRS-m (108667739); bifunctional glutamyl/prolyl-tRNA synthetase: GluProRS (108675173).
  Riboflavin <=> FMN. ATP + Riboflavin <=> ADP + FMN (R00549, EC 2.7.1.26). Catalysed by riboflavin kinase: Rfk (108672776).
  FMN <=> FAD. ATP + FMN <=> Diphosphate + FAD (R00161, EC 2.7.7.2). Catalysed by FAD synthetase: 108665922.
  4-Hydroxybenzoate + all-trans-Polyprenyl diphosphate <=> 4-Hydroxy-3-polyprenylbenzoate. all-trans-Polyprenyl diphosphate + 4-Hydroxybenzoate <=> 4-Hydroxy-3-polyprenylbenzoate + Diphosphate (R05000, EC 2.5.1.39). Catalysed by 4-hydroxybenzoate polyprenyltransferase: Coq2 (108679031).
  2-Methoxy-6-all-trans-polyprenyl-1,4-benzoquinol <=> 5-Methoxy-2-methyl-3-(all-trans-polyprenyl)benzene-1,4-diol. S-Adenosyl-L-methionine + 2-Methoxy-6-all-trans-polyprenyl-1,4-benzoquinol <=> S-Adenosyl-L-homocysteine + 5-Methoxy-2-methyl-3-(all-trans-polyprenyl)benzene-1,4-diol (R09737, EC 2.1.1.201). Catalysed by 2-methoxy-6-polyprenyl-1,4-benzoquinol methylase: 108673857.
  5-Methoxy-2-methyl-3-(all-trans-polyprenyl)benzene-1,4-diol <=> 3-Demethylubiquinol. 5-Methoxy-2-methyl-3-(all-trans-polyprenyl)benzene-1,4-diol + Reduced acceptor + Oxygen <=> 3-Demethylubiquinol + Acceptor + H2O (R12067, EC 1.14.99.60). Catalysed by 3-demethoxyubiquinol 3-hydroxylase: Coq7 (108664803).
  D-Fructose 6-phosphate <=> D-Mannose 6-phosphate. D-Mannose 6-phosphate <=> D-Fructose 6-phosphate (R00772, EC 5.3.1.8). Catalysed by mannose-6-phosphate isomerase: Mpi (108673196).
  D-Mannose 6-phosphate <=> D-Mannose 1-phosphate (R01818, EC 5.4.2.8). Catalysed by phosphomannomutase: Pmm2 (108677089).
  D-Mannose 1-phosphate <=> GDP-mannose. GTP + D-Mannose 1-phosphate <=> Diphosphate + GDP-mannose (R00885, EC 2.7.7.13). Catalysed by mannose-1-phosphate guanylyltransferase: Gmppa (108674553), Gmppb (108676943).
  L-Methionine <=> S-Adenosyl-L-methionine. Orthophosphate + Diphosphate + S-Adenosyl-L-methionine <=> ATP + L-Methionine + H2O (R00177, EC 2.5.1.6). Catalysed by S-adenosylmethionine synthetase: 108678815, Sam-S (108682555).
  L-Tryptophan <=> Tryptamine. L-Tryptophan <=> Tryptamine + CO2 (R00685, EC 4.1.1.105, 4.1.1.28). Catalysed by aromatic-L-amino-acid/L-tryptophan decarboxylase: 108664358, 108674168, 108682237.
  Amylose <=> Starch (R02110, EC 2.4.1.18). Catalysed by 1,4-alpha-glucan branching enzyme: AGBE (108682890).
  L-Aspartate <=> beta-Alanine. L-Aspartate <=> beta-Alanine + CO2 (R00489, EC 4.1.1.11, 4.1.1.15). Catalysed by glutamate decarboxylase: Gad1 (108677746); sulfinoalanine decarboxylase / aspartate 1-decarboxylase: 108681567, 108681574.
  Phenylpyruvate <=> L-Phenylalanine. L-Phenylalanine + 2-Oxoglutarate <=> Phenylpyruvate + L-Glutamate (R00694, EC 2.6.1.1, 2.6.1.5). Catalysed by tyrosine aminotransferase: 108674260; aspartate aminotransferase, cytoplasmic: Got1 (108669435); aspartate aminotransferase, mitochondrial: Got2 (108671325).
  24-Methylenecholesterol <=> 24-epi-Campesterol. 24-Methylenecholesterol + NADPH + H+ <=> 24-epi-Campesterol + NADP+ (R11096, EC 1.3.1.-). Catalysed by Delta24-sterol reductase: 108676392, 108677143.
  trans,trans-Farnesyl diphosphate <=> ditrans,polycis-Polyprenyl diphosphate. trans,trans-Farnesyl diphosphate + n Isopentenyl diphosphate <=> ditrans,polycis-Polyprenyl diphosphate + n Diphosphate (R05556, EC 2.5.1.87). Catalysed by ditrans,polycis-polyprenyl diphosphate synthase: 108665957, 108672440; dehydrodolichyl diphosphate syntase complex subunit NUS1: 108674141.
  trans,trans-Farnesyl diphosphate <=> all-trans-Decaprenyl diphosphate. trans,trans-Farnesyl diphosphate + 7 Isopentenyl diphosphate <=> all-trans-Decaprenyl diphosphate + 7 Diphosphate (R09249, EC 2.5.1.91). Catalysed by decaprenyl-diphosphate synthase subunit 1: qless (108672914), 108672915; decaprenyl-diphosphate synthase subunit 2: Pdss2 (108683245).
  trans,trans-Farnesyl diphosphate <=> S-Farnesyl protein. trans,trans-Farnesyl diphosphate + Protein-cysteine <=> S-Farnesyl protein + Diphosphate (R09844, EC 2.5.1.58). Catalysed by protein farnesyltransferase subunit beta: Fntb (108682172); protein farnesyltransferase/geranylgeranyltransferase type-1 subunit alpha: Fnta (108669691).
  S-Farnesyl protein <=> Protein C-terminal S-farnesyl-L-cysteine. S-Farnesyl protein + H2O <=> Protein C-terminal S-farnesyl-L-cysteine + Peptide (R09845, EC 3.4.24.84). Catalysed by STE24 endopeptidase: 108670562; intramembrane prenyl-peptidase: Sras (108683032).
  Protein C-terminal S-farnesyl-L-cysteine <=> Protein C-terminal S-farnesyl-L-cysteine methyl ester. S-Adenosyl-L-methionine + Protein C-terminal S-farnesyl-L-cysteine <=> S-Adenosyl-L-homocysteine + Protein C-terminal S-farnesyl-L-cysteine methyl ester (R04496, EC 2.1.1.100). Catalysed by protein-S-isoprenylcysteine O-methyltransferase: ste14 (108667756).
  Farnesylcysteine <=> 2-trans,6-trans-Farnesal. Farnesylcysteine + Oxygen + H2O <=> 2-trans,6-trans-Farnesal + L-Cysteine + Hydrogen peroxide (R09562, EC 1.8.3.5, 1.8.3.6). Catalysed by prenylcysteine oxidase / farnesylcysteine lyase: 108678704.
  Zymosterol <=> 5alpha-Cholest-8-en-3beta-ol. Zymosterol + NADPH + H+ <=> 5alpha-Cholest-8-en-3beta-ol + NADP+ (R07498, EC 1.3.1.72). Catalysed by Delta24-sterol reductase: 108676392, 108677143.
  Acyl-carrier protein + Malonyl-CoA <=> Malonyl-[acyl-carrier protein]. Malonyl-CoA + Acyl-carrier protein <=> CoA + Malonyl-[acyl-carrier protein] (R01626, EC 2.3.1.39). Catalysed by [acyl-carrier-protein] S-malonyltransferase: 108666857, 108674590.
  Acetyl-CoA + Oxaloacetate <=> Citrate. ATP + Citrate + CoA <=> ADP + Orthophosphate + Acetyl-CoA + Oxaloacetate (R00352, EC 2.3.3.8). Catalysed by ATP citrate (pro-S)-lyase: ATPCL (108664892).
  Acetyl-CoA <=> Malonyl-CoA. ATP + Acetyl-CoA + HCO3- <=> ADP + Orthophosphate + Malonyl-CoA (R00742, EC 6.4.1.2). Catalysed by acetyl-CoA carboxylase / biotin carboxylase 1: ACC (108672651).
  Acetaldehyde <=> Acetate. Acetaldehyde + NAD+ + H2O <=> Acetate + NADH + H+ (R00710, EC 1.2.1.3). Catalysed by aldehyde dehydrogenase (NAD+): 108667391, Aldh (108674543), 108680353; aldehyde dehydrogenase family 9 member A1: 108664939; aldehyde dehydrogenase family 7 member A1: Aldh7A1 (108673773).
  Propanoyl-CoA + Acetyl-CoA <=> 2-Methylacetoacetyl-CoA. Propanoyl-CoA + Acetyl-CoA <=> CoA + 2-Methylacetoacetyl-CoA (R00927, EC 2.3.1.16). Catalysed by acetyl-CoA acyltransferase 2: yip2; acetyl-CoA acyltransferase: Mtpbeta.
  trans-Cinnamate <=> Cinnamoyl-CoA. ATP + trans-Cinnamate + CoA <=> AMP + Diphosphate + Cinnamoyl-CoA (R02255, EC 6.2.1.12). Catalysed by 4-coumarate--CoA ligase: 108672317, 108675871, 108679364, 108679367, 108681304, 108682378.
  Acetaldehyde <=> Acetate. Acetaldehyde + NADP+ + H2O <=> Acetate + NADPH + H+ (R00711, EC 1.2.1.5). Catalysed by aldehyde dehydrogenase (NAD(P)+): Aldh-III (108674125).
  Very-long-chain acyl-CoA + Malonyl-CoA <=> Very-long-chain 3-oxoacyl-CoA. Very-long-chain acyl-CoA + Malonyl-CoA <=> Very-long-chain 3-oxoacyl-CoA + CO2 + CoA (R10825, EC 2.3.1.199). Catalysed by elongation of very long chain fatty acids protein 6: Baldspot (108667975); elongation of very long chain fatty acids protein 4: 108675316; elongation of very long chain fatty acids protein 7: 108676756.
  Malonyl-CoA <=> Dodecanoyl-[acyl-carrier protein]. Malonyl-CoA + Acetyl-CoA <=> Dodecanoyl-[acyl-carrier protein] (R11671). Catalysed by [acyl-carrier-protein] S-malonyltransferase: 108666857, 108674590.
  4-Hydroxybenzoate + all-trans-Nonaprenyl diphosphate <=> 3-Nonaprenyl-4-hydroxybenzoate. all-trans-Nonaprenyl diphosphate + 4-Hydroxybenzoate <=> Diphosphate + 3-Nonaprenyl-4-hydroxybenzoate (R07273, EC 2.5.1.39). Catalysed by 4-hydroxybenzoate polyprenyltransferase: Coq2.
  L-Aspartate <=> Oxaloacetate. L-Aspartate + 2-Oxoglutarate <=> Oxaloacetate + L-Glutamate (R00355, EC 2.6.1.1). Catalysed by aspartate aminotransferase, cytoplasmic: Got1; aspartate aminotransferase, mitochondrial: Got2.
  Pyruvate <=> Phosphoenolpyruvate. ATP + Pyruvate <=> ADP + Phosphoenolpyruvate (R00200, EC 2.7.1.40). Catalysed by pyruvate kinase: 108664606.
  Pyruvate <=> Acetyl-CoA. Pyruvate + CoA + NAD+ <=> Acetyl-CoA + CO2 + NADH + H+ (R00209, EC 1.2.1.104). Catalysed by pyruvate dehydrogenase E1 component subunit alpha: 108664603; pyruvate dehydrogenase E1 component subunit beta: Pdhb (108674665); dihydrolipoyl dehydrogenase: 108673494; pyruvate dehydrogenase E2 component (dihydrolipoyllysine-residue acetyltransferase): muc (108672697).
  Oxaloacetate <=> Phosphoenolpyruvate. GTP + Oxaloacetate <=> GDP + Phosphoenolpyruvate + CO2 (R00431, EC 4.1.1.32). Catalysed by phosphoenolpyruvate carboxykinase (GTP): 108678744.
  Oxaloacetate <=> Phosphoenolpyruvate. ITP + Oxaloacetate <=> IDP + Phosphoenolpyruvate + CO2 (R00726, EC 4.1.1.32). Catalysed by phosphoenolpyruvate carboxykinase (GTP): 108678744.
  Caffeate <=> Caffeoyl-CoA. ATP + Caffeate + CoA <=> AMP + Diphosphate + Caffeoyl-CoA (R01943, EC 6.2.1.12). Catalysed by 4-coumarate--CoA ligase: 108672317, 108675871, 108679364, 108679367, 108681304, 108682378.
  Ferulate <=> Feruloyl-CoA. ATP + Ferulate + CoA <=> AMP + Diphosphate + Feruloyl-CoA (R02194, EC 6.2.1.12). Catalysed by 4-coumarate--CoA ligase: 108672317, 108675871, 108679364, 108679367, 108681304, 108682378.
  Sinapyl alcohol <=> Syringyl lignin (R03919, EC 1.11.1.7). Catalysed by peroxiredoxin 6: Prx6a (108664372).
  Sinapate <=> Sinapoyl-CoA. ATP + Sinapate + CoA <=> AMP + Diphosphate + Sinapoyl-CoA (R02221, EC 6.2.1.12). Catalysed by 4-coumarate--CoA ligase: 108672317, 108675871, 108679364, 108679367, 108681304, 108682378.
  5-Hydroxyferulic acid <=> 5-Hydroxyferuloyl-CoA. 5-Hydroxyferulic acid + CoA + ATP <=> 5-Hydroxyferuloyl-CoA + AMP + Diphosphate (R06583, EC 6.2.1.12). Catalysed by 4-coumarate--CoA ligase: 108672317, 108675871, 108679364, 108679367, 108681304, 108682378.
  3,4-Dihydroxy-L-phenylalanine <=> Dopamine. 3,4-Dihydroxy-L-phenylalanine <=> Dopamine + CO2 (R02080, EC 4.1.1.28). Catalysed by aromatic-L-amino-acid/L-tryptophan decarboxylase: 108664358, 108674168, 108682237.
  Dopamine <=> 3,4-Dihydroxyphenylacetaldehyde. Dopamine + H2O + Oxygen <=> 3,4-Dihydroxyphenylacetaldehyde + Ammonia + Hydrogen peroxide (R04300, EC 1.4.3.4). Catalysed by monoamine oxidase: shps (108676653).
  L-Tyrosine <=> 3,4-Dihydroxy-L-phenylalanine. L-Tyrosine + Oxygen <=> 3,4-Dihydroxy-L-phenylalanine + H2O (R00731, EC 1.14.18.1). Catalysed by tyrosinase: 108679769.
  L-Tyrosine <=> 3-(4-Hydroxyphenyl)pyruvate. L-Tyrosine + 2-Oxoglutarate <=> 3-(4-Hydroxyphenyl)pyruvate + L-Glutamate (R00734, EC 2.6.1.1, 2.6.1.5). Catalysed by tyrosine aminotransferase: 108674260; aspartate aminotransferase, cytoplasmic: Got1; aspartate aminotransferase, mitochondrial: Got2.
  L-Tyrosine <=> Tyramine. L-Tyrosine <=> Tyramine + CO2 (R00736, EC 4.1.1.28). Catalysed by aromatic-L-amino-acid/L-tryptophan decarboxylase: 108664358, 108674168, 108682237.
  Tyramine <=> Dopamine. Tyramine + Oxygen + NADH + H+ <=> Dopamine + NAD+ + H2O (R02383, EC 1.14.18.1). Catalysed by tyrosinase: 108679769.
  L-Tyrosine <=> 3,4-Dihydroxy-L-phenylalanine. L-Tyrosine + Tetrahydrobiopterin + Oxygen <=> 3,4-Dihydroxy-L-phenylalanine + 4a-Hydroxytetrahydrobiopterin (R07212, EC 1.14.16.2). Catalysed by tyrosine 3-monooxygenase: ple (108677274).
  Coniferyl alcohol <=> Guaiacyl lignin (R02596, EC 1.11.1.7). Catalysed by peroxiredoxin 6: Prx6a.
  4-Coumaryl alcohol <=> p-Hydroxyphenyl lignin (R04007, EC 1.11.1.7). Catalysed by peroxiredoxin 6: Prx6a.
  Dimethylallyl diphosphate <=> tRNA containing 6-isopentenyladenosine. Dimethylallyl diphosphate + tRNA adenine <=> Diphosphate + tRNA containing 6-isopentenyladenosine (R01122, EC 2.5.1.75). Catalysed by tRNA dimethylallyltransferase: 108671705.
  Menaquinone <=> 2,3-Epoxymenaquinone. 2,3-Epoxymenaquinone + Dithiothreitol <=> Menaquinone + Oxidized dithiothreitol + H2O (R09992, EC 1.17.4.4). Catalysed by vitamin-K-epoxide reductase (warfarin-sensitive): Vkor (108676735).
  Phylloquinone <=> Vitamin K1 epoxide. Phylloquinone + Oxidized dithiothreitol + H2O <=> Vitamin K1 epoxide + Dithiothreitol (R03511, EC 1.17.4.4). Catalysed by vitamin-K-epoxide reductase (warfarin-sensitive): Vkor.
  L-Histidine <=> Histamine. L-Histidine <=> Histamine + CO2 (R01167, EC 4.1.1.22). Catalysed by histidine decarboxylase: Hdc (108677699).
  L-Glutamate <=> 2-Oxoglutarate. 2 L-Glutamate + NAD+ <=> L-Glutamine + 2-Oxoglutarate + NADH + H+ (R00093, EC 1.4.1.14). Catalysed by glutamate synthase (NADH): 108678918.
  2-Oxoglutarate <=> Succinyl-CoA. 2-Oxoglutarate + CoA + NAD+ <=> Succinyl-CoA + CO2 + NADH + H+ (R08549, EC 1.2.1.105). Catalysed by 2-oxoglutarate dehydrogenase E1 component: 108680390; dihydrolipoyl dehydrogenase: 108673494; 2-oxoglutarate dehydrogenase E2 component (dihydrolipoamide succinyltransferase): 108678444.
  L-Glutamate <=> L-Glutamyl 5-phosphate. ATP + L-Glutamate <=> ADP + L-Glutamyl 5-phosphate (R00239, EC 2.7.2.11). Catalysed by delta-1-pyrroline-5-carboxylate synthetase: P5CS (108668397).
  Uroporphyrinogen I <=> Coproporphyrinogen I. Uroporphyrinogen I <=> Coproporphyrinogen I + 4 CO2 (R04972, EC 4.1.1.37). Catalysed by uroporphyrinogen decarboxylase: Urod.
  Coproporphyrinogen III <=> Coproporphyrin III. Coproporphyrinogen III + 3 Oxygen <=> Coproporphyrin III + 3 Hydrogen peroxide (R04178, EC 1.3.3.15). Catalysed by protoporphyrinogen/coproporphyrinogen III oxidase: 108673646, 108677488.
  Heme <=> Biliverdin. Heme + 3 [Reduced NADPH---hemoprotein reductase] + 3 Oxygen <=> Biliverdin + CO + Fe2+ + 3 [Oxidized NADPH---hemoprotein reductase] + 3 H2O (R00311, EC 1.14.14.18). Catalysed by heme oxygenase 2: Ho (108668444).
  Heme <=> Heme O. Heme + H2O + trans,trans-Farnesyl diphosphate <=> Heme O + Diphosphate (R07411, EC 2.5.1.141). Catalysed by heme o synthase: Cox10 (108673575).
  Heme O <=> Heme A. Heme O + H2O + 2 Acceptor <=> Heme A + 2 Reduced acceptor (R07412, EC 1.17.99.9). Catalysed by heme a synthase: 108668735.
  3-Phospho-D-glycerate <=> 3-Phospho-D-glyceroyl phosphate. ATP + 3-Phospho-D-glycerate <=> ADP + 3-Phospho-D-glyceroyl phosphate (R01512, EC 2.7.2.3). Catalysed by phosphoglycerate kinase: Pgk (108681392).
  3-Phospho-D-glycerate <=> 3-Phosphonooxypyruvate. 3-Phospho-D-glycerate + NAD+ <=> 3-Phosphonooxypyruvate + NADH + H+ (R01513, EC 1.1.1.95). Catalysed by D-3-phosphoglycerate dehydrogenase / 2-oxoglutarate reductase: 108676762.
  L-Serine <=> Pyruvate. L-Serine <=> Pyruvate + Ammonia (R00220, EC 4.3.1.17, 4.3.1.19). Catalysed by L-serine/L-threonine ammonia-lyase: 108665493.
  L-Serine <=> O-Phospho-L-serine. O-Phospho-L-serine + H2O <=> L-Serine + Orthophosphate (R00582, EC 3.1.3.3). Catalysed by phosphoserine phosphatase: aay (108669658).
  L-Serine <=> L-Cysteine. L-Serine + Hydrogen sulfide <=> L-Cysteine + H2O (R00891, EC 4.2.1.22). Catalysed by cystathionine beta-synthase: 108681828.
  L-Serine <=> L-Cystathionine. L-Serine + L-Homocysteine <=> L-Cystathionine + H2O (R01290, EC 4.2.1.22). Catalysed by cystathionine beta-synthase: 108681828.
  L-Cystathionine <=> L-Cysteine. L-Cystathionine + H2O <=> L-Cysteine + Ammonia + 2-Oxobutanoate (R01001, EC 4.4.1.1). Catalysed by cystathionine gamma-lyase: 108668617, 108668619.
  L-Cystathionine <=> L-Homocysteine. L-Cystathionine + H2O <=> L-Homocysteine + Ammonia + Pyruvate (R01286, EC 4.4.1.13). Catalysed by kynurenine---oxoglutarate transaminase / cysteine-S-conjugate beta-lyase / glutamine---phenylpyruvate transaminase: 108670770, 108670781.
  L-Homocysteine <=> L-Methionine. 5-Methyltetrahydrofolate + L-Homocysteine <=> Tetrahydrofolate + L-Methionine (R00946, EC 2.1.1.13). Catalysed by 5-methyltetrahydrofolate--homocysteine methyltransferase: 108671758.
  2-Oxo-5-methylthiopentanoic acid <=> Homomethionine. 2-Oxo-5-methylthiopentanoic acid + L-Amino acid <=> Homomethionine + 2-Oxo acid (R08622, EC 2.6.1.-). Catalysed by branched-chain amino acid aminotransferase: Bcat.
  L-Homocysteine <=> L-Methionine. Betaine + L-Homocysteine <=> N,N-Dimethylglycine + L-Methionine (R02821, EC 2.1.1.5). Catalysed by betaine-homocysteine S-methyltransferase: 108678493.
  L-Homocysteine <=> L-Methionine. S-Methyl-L-methionine + L-Homocysteine <=> 2 L-Methionine (R11063, EC 2.1.1.10). Catalysed by homocysteine S-methyltransferase: 108683183.
  D-Glycerate <=> 2-Phospho-D-glycerate. D-Glycerate + ATP <=> 2-Phospho-D-glycerate + ADP (R08572, EC 2.7.1.165). Catalysed by glycerate 2-kinase: 108678891.
  2-Phospho-D-glycerate <=> Phosphoenolpyruvate. 2-Phospho-D-glycerate <=> Phosphoenolpyruvate + H2O (R00658, EC 4.2.1.11). Catalysed by enolase 1/2/3: Eno (108664702).
  2-Phospho-D-glycerate <=> 3-Phospho-D-glycerate (R01518, EC 5.4.2.11). Catalysed by 2,3-bisphosphoglycerate-dependent phosphoglycerate mutase: 108665779.
  Ammonia <=> L-Glutamine. L-Glutamine + H2O <=> L-Glutamate + Ammonia (R00256, EC 3.5.1.2, 6.3.5.5). Catalysed by glutaminase: GLS (108664449), 108681073; carbamoyl-phosphate synthase / aspartate carbamoyltransferase / dihydroorotase: rudimentary.
  L-Proline <=> (S)-1-Pyrroline-5-carboxylate. L-Proline + NAD+ <=> (S)-1-Pyrroline-5-carboxylate + NADH + H+ (R01248, EC 1.5.1.2). Catalysed by pyrroline-5-carboxylate reductase: 108666450, 108675359.
  L-Proline <=> (S)-1-Pyrroline-5-carboxylate. L-Proline + NADP+ <=> (S)-1-Pyrroline-5-carboxylate + NADPH + H+ (R01251, EC 1.5.1.2). Catalysed by pyrroline-5-carboxylate reductase: 108666450, 108675359.
  L-Proline <=> (S)-1-Pyrroline-5-carboxylate. L-Proline + Quinone <=> (S)-1-Pyrroline-5-carboxylate + Hydroquinone (R01253, EC 1.5.5.2). Catalysed by proline dehydrogenase: slgA (108677461).
  ATP + Glycerol <=> ADP + sn-Glycerol 3-phosphate (R00847, EC 2.7.1.30). Catalysed by glycerol kinase: mri (108667232), 108680122.
  ATP + Glycerone <=> ADP + Glycerone phosphate (R01011, EC 2.7.1.29). Catalysed by triose/dihydroxyacetone kinase / FAD-AMP lyase (cyclizing): 108676461.
  ADP <=> ATP. ATP + H2O <=> ADP + Orthophosphate (R00086, EC 3.6.1.15). Catalysed by nucleoside-triphosphatase: 108674960.
  ATP + 1-Acylglycerol <=> ADP + 1-Acyl-sn-glycerol 3-phosphate (R02757, EC 2.7.1.94). Catalysed by acylglycerol kinase: Mulk (108667422).
  Links 1-Acylglycerol and Glycerol. 1-Acylglycerol + H2O <=> Glycerol + Fatty acid (R01351, EC 3.1.1.23). Catalysed by abhydrolase domain-containing protein 16A: 108670300.
  Links Glycerol and D-Glyceraldehyde. Glycerol + NAD+ <=> D-Glyceraldehyde + NADH + H+ (R01036, EC 1.1.1.21). Catalysed by aldehyde reductase: 108668888, 108679633.
  Links D-Glyceraldehyde and D-Glycerate. D-Glyceraldehyde + NAD+ + H2O <=> D-Glycerate + NADH + H+ (R01752, EC 1.2.1.3). Catalysed by aldehyde dehydrogenase (NAD+): 108667391, Aldh, 108680353; aldehyde dehydrogenase family 9 member A1: 108664939; aldehyde dehydrogenase family 7 member A1: Aldh7A1.
  Links Triacylglycerol and 1,2-Diacyl-sn-glycerol. Triacylglycerol + H2O <=> 1,2-Diacyl-sn-glycerol + Fatty acid (R02250, EC 3.1.1.3). Catalysed by pancreatic triacylglycerol lipase: 108664974, 108665034, 108676815; pancreatic lipase-related protein 1: 108671138, 108671144, 108676806, 108676807; gastric triacylglycerol lipase: 108676432; patatin-like phospholipase domain-containing protein 2: 108671161; hepatic triacylglycerol lipase: 108680492.
  1,2-Diacyl-sn-glycerol <=> Phosphatidate. Phosphatidate + H2O <=> 1,2-Diacyl-sn-glycerol + Orthophosphate (R02239, EC 3.1.3.4). Catalysed by phospholipid phosphatase: 108676313, 108679043, 108679051; phosphatidate phosphatase LPIN: Lpin (108678676); diacylglycerol diphosphate phosphatase / phosphatidate phosphatase: 108671223.
  Phosphatidylserine <=> Phosphatidylethanolamine. Phosphatidylserine <=> Phosphatidylethanolamine + CO2 (R02055, EC 4.1.1.65). Catalysed by phosphatidylserine decarboxylase: Pisd (108671738).
  Phosphatidylethanolamine <=> Phosphatidate. Phosphatidylethanolamine + H2O <=> Ethanolamine + Phosphatidate (R02051, EC 3.1.4.4). Catalysed by phospholipase D3/4: Pld3 (108669988).
  Phosphatidate <=> CDP-diacylglycerol. CTP + Phosphatidate <=> Diphosphate + CDP-diacylglycerol (R01799, EC 2.7.7.41). Catalysed by phosphatidate cytidylyltransferase: Cds (108682984).
  Phosphatidylcholine <=> Phosphatidate. Phosphatidylcholine + H2O <=> Phosphatidate + Choline (R01310, EC 3.1.4.4). Catalysed by phospholipase D3/4: Pld3.

The pathway described above: Biosynthesis of secondary metabolites - Hyalella azteca
KEGG pathway hazt01110
Class: Pathway map
